Pyruvate metabolism in Burkholderia cepacia ATCC 25416 UCB 717
Subsystem of EMBL GEMs Burkholderia cepacia ATCC 25416 UCB 717, a genome-scale metabolic model of Burkholderia cepacia ATCC 25416 UCB 717. It holds 11 reactions and 17 genes.
The model file names no subsystems; reactions are grouped by the subsystem or pathway that their identifiers have in BiGG, VMH, KEGG or MetaCyc, so a group may be only a fragment of its pathway.

- Acetate + ATP <=> Acetyl phosphate + ADP in the cytosol. Acetate kinase (EC 2.7.2.15), encoded by WP_027786813.1 or WP_027790718.1.
- Acetyl-CoA + Phosphate <=> Acetyl phosphate + CoA in the cytosol. Phosphotransacetylase (EC 2.3.1.8), encoded by WP_027790717.1 or WP_027791256.1.
- Acetate + ATP + CoA => Acetyl-CoA + AMP + Diphosphate in the cytosol. Acetyl-CoA synthetase (EC 6.2.1.1), encoded by WP_027786900.1 or WP_027787859.1 or WP_027790650.1.
- Acetaldehyde + CoA + NAD+ <=> Acetyl-CoA + H+ + NADH in the cytosol. Acetaldehyde dehydrogenase (acetylating) (EC 1.2.1.10), encoded by BURCE16_RS21010 [WP_027791711_1].
- Acetate + Succinyl-CoA <=> Acetyl-CoA + Succinate in the cytosol. Succinyl-CoA:acetate CoA transferase (EC 2.8.3.18), encoded by BURCE16_RS23190 [WP_027791325_1].
- Acetol + H+ + NADPH => (S)-Propane-1,2-diol + NADP+ in the cytosol. Aldose reductase (acetol), no gene assigned.
- Reduced glutathione + D-Lactaldehyde + NAD+ <=> H+ + (R)-S-Lactoylglutathione + NADH in the cytosol. D-Lactaldehyde NAD+ oxidoreductase (glutathione-formylating), encoded by BURCE16_RS14170 [WP_006483756_1] or WP_027792309.1.
- D-Lactate + NAD+ <=> H+ + NADH + Pyruvate in the cytosol. D-lactate dehydrogenase (EC 1.1.1.28), encoded by WP_027788249.1.
- H+ + Oxaloacetate => CO2 + Pyruvate in the cytosol. Oxaloacetate decarboxylase (EC 4.1.1.3), encoded by eda [WP_011350938_1].
- Acetaldehyde + H+ + NADH => Ethanol + NAD+ in the cytosol. Alcohol dehydrogenase  reverse rxn  acetaldehyde   ethanol (EC 1.1.1.71), encoded by WP_027789803.1 or WP_027791652.1 or WP_027792297.1.
- Ethanol + NAD+ <=> Acetaldehyde + H+ + NADH in the cytosol. Alcohol dehydrogenase (ethanol) (EC 1.1.1.71), encoded by BURCE16_RS14170 [WP_006483756_1] or WP_027789803.1 or WP_027791194.1 or WP_027791652.1 or WP_027792297.1.

Genes: BURCE16_RS21010, WP_027786813.1, WP_027790718.1, WP_027786900.1, WP_027787859.1, WP_027790650.1, WP_027789803.1, WP_027791652.1, WP_027792297.1, BURCE16_RS14170, WP_027791194.1, WP_027792309.1, WP_027788249.1, eda, WP_027790717.1, WP_027791256.1, BURCE16_RS23190